Exopolysaccharide biosynthesis - Cupriavidus sp. EM10
KEGG pathway cupe00543
Organism: Cupriavidus sp. EM10 (Prokaryotes > Bacteria > Betaproteobacteria > Cupriavidus)
Projected from a reference pathway through KEGG orthologs, so not all of it need apply to this organism.
Only part of this genome's gene assignments is listed here.
Class: Metabolism > Glycan biosynthesis and metabolism

Extracellular polysaccharides or exopolysaccharides (EPS) are diverse macromolecules synthesized by microorganisms and secreted into the surrounding environment. Major parts of biofilms for bacterial communities are formed by exopolysaccharides, such as colonic acid, alginate, Psl polysaccharide, poly-N-acetyl-glucosamine and vibrio polysaccharide. Other examples of EPSs include amylovoran and stewartan in plant-pathogenic bacteria, as well as industrially used xanthan.

## Genes
- cysE (KLP38_05645): serine O-acetyltransferase [K00640; EC 2.3.1.30]
- KLP38_22880: putative colanic acid biosynthesis acetyltransferase [K03818; EC 2.3.1.-]
